Pathway: Glycine, serine and threonine metabolism - Brucella melitensis ATCC 23457
KEGG pathway bmi00260
Organism: Brucella melitensis ATCC 23457 (Prokaryotes > Bacteria > Alphaproteobacteria > Brucella)
The steps and any description are KEGG's general ones. This genome's genes are matched to them by orthology.
Class: Metabolism > Amino acid metabolism

[Threonine biosynthesis, aspartate => homoserine => threonine (module M00018, complete in this genome)]
1) L-Aspartate => 4-Phospho-L-aspartate. ATP + L-Aspartate <=> ADP + 4-Phospho-L-aspartate (R00480, EC 2.7.2.4). Catalysed by aspartate kinase: BMEA_A1925.
2) 4-Phospho-L-aspartate => L-Aspartate 4-semialdehyde. L-Aspartate 4-semialdehyde + Orthophosphate + NADP+ <=> 4-Phospho-L-aspartate + NADPH + H+ (R02291, EC 1.2.1.11). Catalysed by aspartate-semialdehyde dehydrogenase: asd (BMEA_B0866).
3) L-Aspartate 4-semialdehyde <=> L-Homoserine. L-Homoserine + NAD+ <=> L-Aspartate 4-semialdehyde + NADH + H+ (R01773, EC 1.1.1.3). Catalysed by homoserine dehydrogenase: BMEA_A1320. Alternatively: L-Homoserine + NADP+ <=> L-Aspartate 4-semialdehyde + NADPH + H+ (R01775, EC 1.1.1.3). Catalysed by homoserine dehydrogenase: BMEA_A1320.
4) L-Homoserine => O-Phospho-L-homoserine. ATP + L-Homoserine <=> ADP + O-Phospho-L-homoserine (R01771, EC 2.7.1.39). Catalysed by homoserine kinase type II: thrB (BMEA_A0512).
5) O-Phospho-L-homoserine => L-Threonine. O-Phospho-L-homoserine + H2O <=> L-Threonine + Orthophosphate (R01466, EC 4.2.3.1). Catalysed by threonine synthase: thrC (BMEA_A0520).

[Serine biosynthesis, glycerate-3P => serine (module M00020, complete in this genome)]
1) 3-Phospho-D-glycerate <=> 3-Phosphonooxypyruvate. 3-Phospho-D-glycerate + NAD+ <=> 3-Phosphonooxypyruvate + NADH + H+ (R01513, EC 1.1.1.95). Catalysed by D-3-phosphoglycerate dehydrogenase / 2-oxoglutarate reductase: serA (BMEA_A1738), BMEA_B0432.
2) 3-Phosphonooxypyruvate <=> O-Phospho-L-serine. O-Phospho-L-serine + 2-Oxoglutarate <=> 3-Phosphonooxypyruvate + L-Glutamate (R04173, EC 2.6.1.52). Catalysed by phosphoserine aminotransferase: BMEA_A1739.
3) O-Phospho-L-serine => L-Serine. O-Phospho-L-serine + H2O <=> L-Serine + Orthophosphate (R00582, EC 3.1.3.3). Catalysed by phosphoserine phosphatase: serB (BMEA_A1438).

[Glycine cleavage system (module M00621, complete in this genome)]
1) Glycine + Lipoylprotein <=> [Protein]-S8-aminomethyldihydrolipoyllysine + CO2 (R03425, EC 1.4.4.2). Catalysed by glycine cleavage system P protein (glycine dehydrogenase): gcvP (BMEA_B0701).
2) [Protein]-S8-aminomethyldihydrolipoyllysine + Tetrahydrofolate <=> Dihydrolipoylprotein + 5,10-Methylenetetrahydrofolate + Ammonia (R04125, EC 2.1.2.10). Catalysed by glycine cleavage system T protein (aminomethyltransferase): gcvT (BMEA_B0703).
3) Dihydrolipoylprotein => Lipoylprotein. Dihydrolipoylprotein + NAD+ <=> Lipoylprotein + NADH + H+ (R03815, EC 1.8.1.4). Catalysed by dihydrolipoyl dehydrogenase: lpdA (BMEA_A1171), lpdA (BMEA_A1975), lpdA (BMEA_B0500).
4) From the substrate of step 2: Glycine + Tetrahydrofolate => Ammonia + 5,10-Methylenetetrahydrofolate. Glycine + Tetrahydrofolate + NAD+ <=> 5,10-Methylenetetrahydrofolate + Ammonia + CO2 + NADH + H+ (R01221, EC 1.4.1.27). Catalysed by glycine cleavage system P protein (glycine dehydrogenase): gcvP; dihydrolipoyl dehydrogenase: lpdA; glycine cleavage system T protein (aminomethyltransferase): gcvT; glycine cleavage system H protein: gcvH (BMEA_B0702).

[Betaine degradation, bacteria, betaine => pyruvate (module M00975, partly present)]
1) Betaine => N,N-Dimethylglycine. Betaine + NADH + H+ + Oxygen <=> N,N-Dimethylglycine + NAD+ + Formaldehyde + H2O (R13016, EC 1.14.13.251). Catalysed by glycine betaine monooxygenase A: BMEA_A1511; glycine betaine monooxygenase B: BMEA_A1512.
2) N,N-Dimethylglycine => Sarcosine. Reaction R01564 or R01565 or R13028. No gene is listed for this step.
3) Sarcosine => Glycine. Sarcosine + H2O + Oxygen <=> Glycine + Formaldehyde + Hydrogen peroxide (R00610, EC 1.5.3.1). Catalysed by sarcosine oxidase, subunit alpha: BMEA_A0239; sarcosine oxidase, subunit beta: BMEA_A0237; sarcosine oxidase, subunit delta: BMEA_A0238; sarcosine oxidase, subunit gamma: BMEA_A0240. Alternatively: Sarcosine + Tetrahydrofolate + Oxygen <=> Glycine + 5,10-Methylenetetrahydrofolate + Hydrogen peroxide (R12967, EC 1.5.3.24). Catalysed by sarcosine oxidase, subunit alpha: BMEA_A0239; sarcosine oxidase, subunit beta: BMEA_A0237; sarcosine oxidase, subunit delta: BMEA_A0238; sarcosine oxidase, subunit gamma: BMEA_A0240.
4) Glycine <=> L-Serine. 5,10-Methylenetetrahydrofolate + Glycine + H2O <=> Tetrahydrofolate + L-Serine (R00945, EC 2.1.2.1). Catalysed by glycine hydroxymethyltransferase: BMEA_A0804.
5) L-Serine => Pyruvate. L-Serine <=> Pyruvate + Ammonia (R00220, EC 4.3.1.17, 4.3.1.19). Catalysed by L-serine dehydratase: sdaA (BMEA_A1220); threonine dehydratase: ilvA (BMEA_A1092).

[Further reactions]
Betaine aldehyde => Betaine. Betaine aldehyde + NAD+ + H2O <=> Betaine + NADH + 2 H+ (R02565, EC 1.2.1.8). Catalysed by betaine-aldehyde dehydrogenase: betB (BMEA_A0589).
Betaine aldehyde => Betaine. Betaine aldehyde + NADP+ + H2O <=> Betaine + NADPH + 2 H+ (R02566, EC 1.2.1.8). Catalysed by betaine-aldehyde dehydrogenase: betB.
L-Threonine <=> Glycine. L-Threonine <=> Glycine + Acetaldehyde (R00751, EC 4.1.2.48). Catalysed by threonine aldolase: BMEA_B0056.
Glycine => 5-Aminolevulinate. Succinyl-CoA + Glycine <=> 5-Aminolevulinate + CoA + CO2 (R00830, EC 2.3.1.37). Catalysed by 5-aminolevulinate synthase: hemA (BMEA_A0357).
Glycine <=> L-Allothreonine. L-Allothreonine <=> Glycine + Acetaldehyde (R06171, EC 4.1.2.48). Catalysed by threonine aldolase: BMEA_B0056.
L-Threonine => 2-Oxobutanoate. L-Threonine <=> 2-Oxobutanoate + Ammonia (R00996, EC 4.3.1.19). Catalysed by threonine dehydratase: ilvA.
L-Serine => Phosphatidylserine. CDP-diacylglycerol + L-Serine <=> CMP + Phosphatidylserine (R01800, EC 2.7.8.8). Catalysed by CDP-diacylglycerol---serine O-phosphatidyltransferase: pssA (BMEA_A0477).
L-Serine => L-Tryptophan. L-Serine + Indoleglycerol phosphate <=> L-Tryptophan + D-Glyceraldehyde 3-phosphate + H2O (R02722, EC 4.2.1.20). Catalysed by tryptophan synthase alpha chain: trpA (BMEA_A2168); tryptophan synthase beta chain: trpB (BMEA_A2170).
D-Glycerate <=> Hydroxypyruvate. D-Glycerate + NAD+ <=> Hydroxypyruvate + NADH + H+ (R01388, EC 1.1.1.81). Catalysed by glyoxylate/hydroxypyruvate reductase: BMEA_A0005.
D-Glycerate <=> Hydroxypyruvate. D-Glycerate + NADP+ <=> Hydroxypyruvate + NADPH + H+ (R01392, EC 1.1.1.79, 1.1.1.81). Catalysed by glyoxylate/hydroxypyruvate reductase: BMEA_A0005.
D-Glycerate => 2-Phospho-D-glycerate. D-Glycerate + ATP <=> 2-Phospho-D-glycerate + ADP (R08572, EC 2.7.1.165). Catalysed by glycerate 2-kinase: BMEA_A0392.
2-Phospho-D-glycerate <=> 3-Phospho-D-glycerate (R01518, EC 5.4.2.11). Catalysed by 2,3-bisphosphoglycerate-dependent phosphoglycerate mutase: BMEA_B1037.

[Modules complete in this genome]
Serine biosynthesis, glycerate-3P => serine (M00020)
Threonine biosynthesis, aspartate => homoserine => threonine (M00018)
Glycine cleavage system (M00621)
